Lightreactions in an organism or community that the file does not name (part 5 of 6)
Subsystem of Model Exported from COBRA Toolbox (emilpaulitz/PCM), a genome-scale metabolic model of an organism or community that the file does not name. It holds 7 reactions and 93 genes.

(continued) and ATTul_0_1G71310 and ATTul_0_2G14110 and ATTul_0_2G29660 and ATTul_0_2G29840 and ATTul_0_3G30210 and ATTul_0_3G45920 and ATTul_0_4G15100 and AtCg00070 and AtCg00080 and AtCg00220 and AtCg00300 and AtCg00550 and AtCg00560 and AtCg00570 and AtCg00580 and AtCg00690 and AtCg00700) or (ATTul_0_CG10040 and ATTul_0_CG10090 and ATTul_0_CG10100 and ATTul_0_CG10500 and ATTul_0_CG10670 and ATTul_0_1G42870 and ATTul_0_1G60580 and ATTul_0_1G71310 and ATTul_0_2G14110 and ATTul_0_2G29660 and ATTul_0_2G29840 and ATTul_0_3G30210 and ATTul_0_3G45920 and ATTul_0_4G15100 and AtCg00070 and AtCg00080 and AtCg00220 and AtCg00300 and AtCg00550 and AtCg00560 and AtCg00570 and AtCg00580 and AtCg00690 and AtCg00700) or (ATTul_0_CG10040 and ATTul_0_CG10090 and ATTul_0_CG10100 and ATTul_0_CG10500 and ATTul_0_CG10600 and ATTul_0_1G42870 and ATTul_0_1G60580 and ATTul_0_1G71310 and ATTul_0_2G14110 and ATTul_0_2G29660 and ATTul_0_2G29840 and ATTul_0_3G30210 and ATTul_0_3G45920 and ATTul_0_4G15100 and AtCg00070 and AtCg00080 and AtCg00220 and AtCg00300 and AtCg00550 and AtCg00560 and AtCg00570 and AtCg00580 and AtCg00690 and AtCg00700) or (ATTul_0_CG10090 and ATTul_0_CG10360 and ATTul_0_CG10660 and ATTul_0_CG10670 and ATTul_0_CG10850 and ATTul_0_1G15560 and ATTul_0_1G42870 and ATTul_0_1G60580 and ATTul_0_1G71310 and ATTul_0_2G14110 and ATTul_0_2G29660 and ATTul_0_3G30210 and ATTul_0_3G45920 and ATTul_0_4G28750 and AtCg00070 and AtCg00080 and AtCg00220 and AtCg00300 and AtCg00550 and AtCg00560 and AtCg00570 and AtCg00580 and AtCg00690 and AtCg00700) or (ATTul_0_CG10090 and ATTul_0_CG10360 and ATTul_0_CG10600 and ATTul_0_CG10660 and ATTul_0_CG10850 and ATTul_0_1G15560 and ATTul_0_1G42870 and ATTul_0_1G60580 and ATTul_0_1G71310 and ATTul_0_2G14110 and ATTul_0_2G29660 and ATTul_0_3G30210 and ATTul_0_3G45920 and ATTul_0_4G28750 and AtCg00070 and AtCg00080 and AtCg00220 and AtCg00300 and AtCg00550 and AtCg00560 and AtCg00570 and AtCg00580 and AtCg00690 and AtCg00700) or (ATTul_0_CG10090 and ATTul_0_CG10360 and ATTul_0_CG10590 and ATTul_0_CG10670 and ATTul_0_CG10850 and ATTul_0_1G15560 and ATTul_0_1G42870 and ATTul_0_1G60580 and ATTul_0_1G71310 and ATTul_0_2G14110 and ATTul_0_2G29660 and ATTul_0_3G30210 and ATTul_0_3G45920 and ATTul_0_4G28750 and AtCg00070 and AtCg00080 and AtCg00220 and AtCg00300 and AtCg00550 and AtCg00560 and AtCg00570 and AtCg00580 and AtCg00690 and AtCg00700) or (ATTul_0_CG10090 and ATTul_0_CG10260 and ATTul_0_CG10660 and ATTul_0_CG10670 and ATTul_0_CG10850 and ATTul_0_1G15560 and ATTul_0_1G42870 and ATTul_0_1G60580 and ATTul_0_1G71310 and ATTul_0_2G14110 and ATTul_0_2G29660 and ATTul_0_3G30210 and ATTul_0_3G45920 and ATTul_0_4G28750 and AtCg00070 and AtCg00080 and AtCg00220 and AtCg00300 and AtCg00550 and AtCg00560 and AtCg00570 and AtCg00580 and AtCg00690 and AtCg00700) or (ATTul_0_CG10090 and ATTul_0_CG10360 and ATTul_0_CG10590 and ATTul_0_CG10600 and ATTul_0_CG10850 and ATTul_0_1G15560 and ATTul_0_1G42870 and ATTul_0_1G60580 and ATTul_0_1G71310 and ATTul_0_2G14110 and ATTul_0_2G29660 and ATTul_0_3G30210 and ATTul_0_3G45920 and ATTul_0_4G28750 and AtCg00070 and AtCg00080 and AtCg00220 and AtCg00300 and AtCg00550 and AtCg00560 and AtCg00570 and AtCg00580 and AtCg00690 and AtCg00700) or (ATTul_0_CG10090 and ATTul_0_CG10360 and ATTul_0_CG10500 and ATTul_0_CG10670 and ATTul_0_CG10850 and ATTul_0_1G15560 and ATTul_0_1G42870 and ATTul_0_1G60580 and ATTul_0_1G71310 and ATTul_0_2G14110 and ATTul_0_2G29660 and ATTul_0_3G30210 and ATTul_0_3G45920 and ATTul_0_4G28750 and AtCg00070 and AtCg00080 and AtCg00220 and AtCg00300 and AtCg00550 and AtCg00560 and AtCg00570 and AtCg00580 and AtCg00690 and AtCg00700) or (ATTul_0_CG10090 and ATTul_0_CG10260 and ATTul_0_CG10600 and ATTul_0_CG10660 and ATTul_0_CG10850 and ATTul_0_1G15560 and ATTul_0_1G42870 and ATTul_0_1G60580 and ATTul_0_1G71310 and ATTul_0_2G14110 and ATTul_0_2G29660 and ATTul_0_3G30210 and ATTul_0_3G45920 and ATTul_0_4G28750 and AtCg00070 and AtCg00080 and AtCg00220 and AtCg00300 and AtCg00550 and AtCg00560 and AtCg00570 and AtCg00580 and AtCg00690 and AtCg00700) or (ATTul_0_CG10090 and ATTul_0_CG10260 and ATTul_0_CG10590 and ATTul_0_CG10670 and ATTul_0_CG10850 and ATTul_0_1G15560 and ATTul_0_1G42870 and ATTul_0_1G60580 and ATTul_0_1G71310 and ATTul_0_2G14110 and ATTul_0_2G29660 and ATTul_0_3G30210 and ATTul_0_3G45920 and ATTul_0_4G28750 and AtCg00070 and AtCg00080 and AtCg00220 and AtCg00300 and AtCg00550 and AtCg00560 and AtCg00570 and AtCg00580 and AtCg00690 and AtCg00700) or (ATTul_0_CG10090 and ATTul_0_CG10180 and ATTul_0_CG10660 and ATTul_0_CG10670 and ATTul_0_CG10850 and ATTul_0_1G15560 and ATTul_0_1G42870 and ATTul_0_1G60580 and ATTul_0_1G71310 and ATTul_0_2G14110 and ATTul_0_2G29660 and ATTul_0_3G30210 and ATTul_0_3G45920 and ATTul_0_4G28750 and AtCg00070 and AtCg00080 and AtCg00220 and AtCg00300 and AtCg00550 and AtCg00560 and AtCg00570 and AtCg00580 and AtCg00690 and AtCg00700) or (ATTul_0_CG10090 and ATTul_0_CG10360 and ATTul_0_CG10500 and ATTul_0_CG10600 and ATTul_0_CG10850 and ATTul_0_1G15560 and ATTul_0_1G42870 and ATTul_0_1G60580 and ATTul_0_1G71310 and ATTul_0_2G14110 and ATTul_0_2G29660 and ATTul_0_3G30210 and ATTul_0_3G45920 and ATTul_0_4G28750 and AtCg00070 and AtCg00080 and AtCg00220 and AtCg00300 and AtCg00550 and AtCg00560 and AtCg00570 and AtCg00580 and AtCg00690 and AtCg00700) or (ATTul_0_CG10090 and ATTul_0_CG10260 and ATTul_0_CG10590 and ATTul_0_CG10600 and ATTul_0_CG10850 and ATTul_0_1G15560 and ATTul_0_1G42870 and ATTul_0_1G60580 and ATTul_0_1G71310 and ATTul_0_2G14110 and ATTul_0_2G29660 and ATTul_0_3G30210 and ATTul_0_3G45920 and ATTul_0_4G28750 and AtCg00070 and AtCg00080 and AtCg00220 and AtCg00300 and AtCg00550 and AtCg00560 and AtCg00570 and AtCg00580 and AtCg00690 and AtCg00700) or (ATTul_0_CG10090 and ATTul_0_CG10180 and ATTul_0_CG10600 and ATTul_0_CG10660 and ATTul_0_CG10850 and ATTul_0_1G15560 and ATTul_0_1G42870 and ATTul_0_1G60580 and ATTul_0_1G71310 and ATTul_0_2G14110 and ATTul_0_2G29660 and ATTul_0_3G30210 and ATTul_0_3G45920 and ATTul_0_4G28750 and AtCg00070 and AtCg00080 and AtCg00220 and AtCg00300 and AtCg00550 and AtCg00560 and AtCg00570 and AtCg00580 and AtCg00690 and AtCg00700) or (ATTul_0_CG10090 and ATTul_0_CG10180 and ATTul_0_CG10590 and ATTul_0_CG10670 and ATTul_0_CG10850 and ATTul_0_1G15560 and ATTul_0_1G42870 and ATTul_0_1G60580 and ATTul_0_1G71310 and ATTul_0_2G14110 and ATTul_0_2G29660 and ATTul_0_3G30210 and ATTul_0_3G45920 and ATTul_0_4G28750 and AtCg00070 and AtCg00080 and AtCg00220 and AtCg00300 and AtCg00550 and AtCg00560 and AtCg00570 and AtCg00580 and AtCg00690 and AtCg00700) or (ATTul_0_CG10090 and ATTul_0_CG10260 and ATTul_0_CG10500 and ATTul_0_CG10670 and ATTul_0_CG10850 and ATTul_0_1G15560 and ATTul_0_1G42870 and ATTul_0_1G60580 and ATTul_0_1G71310 and ATTul_0_2G14110 and ATTul_0_2G29660 and ATTul_0_3G30210 and ATTul_0_3G45920 and ATTul_0_4G28750 and AtCg00070 and AtCg00080 and AtCg00220 and AtCg00300 and AtCg00550 and AtCg00560 and AtCg00570 and AtCg00580 and AtCg00690 and AtCg00700) or (ATTul_0_CG10090 and ATTul_0_CG10100 and ATTul_0_CG10660 and ATTul_0_CG10670 and ATTul_0_CG10850 and ATTul_0_1G15560 and ATTul_0_1G42870 and ATTul_0_1G60580 and ATTul_0_1G71310 and ATTul_0_2G14110 and ATTul_0_2G29660 and ATTul_0_3G30210 and ATTul_0_3G45920 and ATTul_0_4G28750 and AtCg00070 and AtCg00080 and AtCg00220 and AtCg00300 and AtCg00550 and AtCg00560 and AtCg00570 and AtCg00580 and AtCg00690 and AtCg00700) or (ATTul_0_CG10090 and ATTul_0_CG10180 and ATTul_0_CG10590 and ATTul_0_CG10600 and ATTul_0_CG10850 and ATTul_0_1G15560 and ATTul_0_1G42870 and ATTul_0_1G60580 and ATTul_0_1G71310 and ATTul_0_2G14110 and ATTul_0_2G29660 and ATTul_0_3G30210 and ATTul_0_3G45920 and ATTul_0_4G28750 and AtCg00070 and AtCg00080 and AtCg00220 and AtCg00300 and AtCg00550 and AtCg00560 and AtCg00570 and AtCg00580 and AtCg00690 and AtCg00700) or (ATTul_0_CG10090 and ATTul_0_CG10260 and ATTul_0_CG10500 and ATTul_0_CG10600 and ATTul_0_CG10850 and ATTul_0_1G15560 and ATTul_0_1G42870 and ATTul_0_1G60580 and ATTul_0_1G71310 and ATTul_0_2G14110 and ATTul_0_2G29660 and ATTul_0_3G30210 and ATTul_0_3G45920 and ATTul_0_4G28750 and AtCg00070 and AtCg00080 and AtCg00220 and AtCg00300 and AtCg00550 and AtCg00560 and AtCg00570 and AtCg00580 and AtCg00690 and AtCg00700) or (ATTul_0_CG10090 and ATTul_0_CG10100 and ATTul_0_CG10600 and ATTul_0_CG10660 and ATTul_0_CG10850 and ATTul_0_1G15560 and ATTul_0_1G42870 and ATTul_0_1G60580 and ATTul_0_1G71310 and ATTul_0_2G14110 and ATTul_0_2G29660 and ATTul_0_3G30210 and ATTul_0_3G45920 and ATTul_0_4G28750 and AtCg00070 and AtCg00080 and AtCg00220 and AtCg00300 and AtCg00550 and AtCg00560 and AtCg00570 and AtCg00580 and AtCg00690 and AtCg00700) or (ATTul_0_CG10090 and ATTul_0_CG10100 and ATTul_0_CG10590 and ATTul_0_CG10670 and ATTul_0_CG10850 and ATTul_0_1G15560 and ATTul_0_1G42870 and ATTul_0_1G60580 and ATTul_0_1G71310 and ATTul_0_2G14110 and ATTul_0_2G29660 and ATTul_0_3G30210 and ATTul_0_3G45920 and ATTul_0_4G28750 and AtCg00070 and AtCg00080 and AtCg00220 and AtCg00300 and AtCg00550 and AtCg00560 and AtCg00570 and AtCg00580 and AtCg00690 and AtCg00700) or (ATTul_0_CG10090 and ATTul_0_CG10180 and ATTul_0_CG10500 and ATTul_0_CG10670 and ATTul_0_CG10850 and ATTul_0_1G15560 and ATTul_0_1G42870 and ATTul_0_1G60580 and ATTul_0_1G71310 and ATTul_0_2G14110 and ATTul_0_2G29660 and ATTul_0_3G30210 and ATTul_0_3G45920 and ATTul_0_4G28750 and AtCg00070 and AtCg00080 and AtCg00220 and AtCg00300 and AtCg00550 and AtCg00560 and AtCg00570 and AtCg00580 and AtCg00690 and AtCg00700) or (ATTul_0_CG10090 and ATTul_0_CG10100 and ATTul_0_CG10590 and ATTul_0_CG10600 and ATTul_0_CG10850 and ATTul_0_1G15560 and ATTul_0_1G42870 and ATTul_0_1G60580 and ATTul_0_1G71310 and ATTul_0_2G14110 and ATTul_0_2G29660 and ATTul_0_3G30210 and ATTul_0_3G45920 and ATTul_0_4G28750 and AtCg00070 and AtCg00080 and AtCg00220 and AtCg00300 and AtCg00550 and AtCg00560 and AtCg00570 and AtCg00580 and AtCg00690 and AtCg00700) or (ATTul_0_CG10090 and ATTul_0_CG10180 and ATTul_0_CG10500 and ATTul_0_CG10600 and ATTul_0_CG10850 and ATTul_0_1G15560 and ATTul_0_1G42870 and ATTul_0_1G60580 and ATTul_0_1G71310 and ATTul_0_2G14110 and ATTul_0_2G29660 and ATTul_0_3G30210 and ATTul_0_3G45920 and ATTul_0_4G28750 and AtCg00070 and AtCg00080 and AtCg00220 and AtCg00300 and AtCg00550 and AtCg00560 and AtCg00570 and AtCg00580 and AtCg00690 and AtCg00700) or (ATTul_0_CG10090 and ATTul_0_CG10100 and ATTul_0_CG10500 and ATTul_0_CG10670 and ATTul_0_CG10850 and ATTul_0_1G15560 and ATTul_0_1G42870 and ATTul_0_1G60580 and ATTul_0_1G71310 and ATTul_0_2G14110 and ATTul_0_2G29660 and ATTul_0_3G30210 and ATTul_0_3G45920 and ATTul_0_4G28750 and AtCg00070 and AtCg00080 and AtCg00220 and AtCg00300 and AtCg00550 and AtCg00560 and AtCg00570 and AtCg00580 and AtCg00690 and AtCg00700) or (ATTul_0_CG10090 and ATTul_0_CG10100 and ATTul_0_CG10500 and ATTul_0_CG10600 and ATTul_0_CG10850 and ATTul_0_1G15560 and ATTul_0_1G42870 and ATTul_0_1G60580 and ATTul_0_1G71310 and ATTul_0_2G14110 and ATTul_0_2G29660 and ATTul_0_3G30210 and ATTul_0_3G45920 and ATTul_0_4G28750 and AtCg00070 and AtCg00080 and AtCg00220 and AtCg00300 and AtCg00550 and AtCg00560 and AtCg00570 and AtCg00580 and AtCg00690 and AtCg00700) or (ATTul_0_CG10040 and ATTul_0_CG10090 and ATTul_0_CG10360 and ATTul_0_CG10660 and ATTul_0_CG10670 and ATTul_0_1G15560 and ATTul_0_1G42870 and ATTul_0_1G60580 and ATTul_0_1G71310 and ATTul_0_2G14110 and ATTul_0_2G29660 and ATTul_0_3G30210 and ATTul_0_3G45920 and ATTul_0_4G28750 and AtCg00070 and AtCg00080 and AtCg00220 and AtCg00300 and AtCg00550 and AtCg00560 and AtCg00570 and AtCg00580 and AtCg00690 and AtCg00700) or (ATTul_0_CG10040 and ATTul_0_CG10090 and ATTul_0_CG10360 and ATTul_0_CG10600 and ATTul_0_CG10660 and ATTul_0_1G15560 and ATTul_0_1G42870 and ATTul_0_1G60580 and ATTul_0_1G71310 and ATTul_0_2G14110 and ATTul_0_2G29660 and ATTul_0_3G30210 and ATTul_0_3G45920 and ATTul_0_4G28750 and AtCg00070 and AtCg00080 and AtCg00220 and AtCg00300 and AtCg00550 and AtCg00560 and AtCg00570 and AtCg00580 and AtCg00690 and AtCg00700) or (ATTul_0_CG10040 and ATTul_0_CG10090 and ATTul_0_CG10360 and ATTul_0_CG10590 and ATTul_0_CG10670 and ATTul_0_1G15560 and ATTul_0_1G42870 and ATTul_0_1G60580 and ATTul_0_1G71310 and ATTul_0_2G14110 and ATTul_0_2G29660 and ATTul_0_3G30210 and ATTul_0_3G45920 and ATTul_0_4G28750 and AtCg00070 and AtCg00080 and AtCg00220 and AtCg00300 and AtCg00550 and AtCg00560 and AtCg00570 and AtCg00580 and AtCg00690 and AtCg00700) or (ATTul_0_CG10040 and ATTul_0_CG10090 and ATTul_0_CG10260 and ATTul_0_CG10660 and ATTul_0_CG10670 and ATTul_0_1G15560 and ATTul_0_1G42870 and ATTul_0_1G60580 and ATTul_0_1G71310 and ATTul_0_2G14110 and ATTul_0_2G29660 and ATTul_0_3G30210 and ATTul_0_3G45920 and ATTul_0_4G28750 and AtCg00070 and AtCg00080 and AtCg00220 and AtCg00300 and AtCg00550 and AtCg00560 and AtCg00570 and AtCg00580 and AtCg00690 and AtCg00700) or (ATTul_0_CG10040 and ATTul_0_CG10090 and ATTul_0_CG10360 and ATTul_0_CG10590 and ATTul_0_CG10600 and ATTul_0_1G15560 and ATTul_0_1G42870 and ATTul_0_1G60580 and ATTul_0_1G71310 and ATTul_0_2G14110 and ATTul_0_2G29660 and ATTul_0_3G30210 and ATTul_0_3G45920 and ATTul_0_4G28750 and AtCg00070 and AtCg00080 and AtCg00220 and AtCg00300 and AtCg00550 and AtCg00560 and AtCg00570 and AtCg00580 and AtCg00690 and AtCg00700) or (ATTul_0_CG10040 and ATTul_0_CG10090 and ATTul_0_CG10360 and ATTul_0_CG10500 and ATTul_0_CG10670 and ATTul_0_1G15560 and ATTul_0_1G42870 and ATTul_0_1G60580 and ATTul_0_1G71310 and ATTul_0_2G14110 and ATTul_0_2G29660 and ATTul_0_3G30210 and ATTul_0_3G45920 and ATTul_0_4G28750 and AtCg00070 and AtCg00080 and AtCg00220 and AtCg00300 and AtCg00550 and AtCg00560 and AtCg00570 and AtCg00580 and AtCg00690 and AtCg00700) or (ATTul_0_CG10040 and ATTul_0_CG10090 and ATTul_0_CG10260 and ATTul_0_CG10600 and ATTul_0_CG10660 and ATTul_0_1G15560 and ATTul_0_1G42870 and ATTul_0_1G60580 and ATTul_0_1G71310 and ATTul_0_2G14110 and ATTul_0_2G29660 and ATTul_0_3G30210 and ATTul_0_3G45920 and ATTul_0_4G28750 and AtCg00070 and AtCg00080 and AtCg00220 and AtCg00300 and AtCg00550 and AtCg00560 and AtCg00570 and AtCg00580 and AtCg00690 and AtCg00700) or (ATTul_0_CG10040 and ATTul_0_CG10090 and ATTul_0_CG10260 and ATTul_0_CG10590 and ATTul_0_CG10670 and ATTul_0_1G15560 and ATTul_0_1G42870 and ATTul_0_1G60580 and ATTul_0_1G71310 and ATTul_0_2G14110 and ATTul_0_2G29660 and ATTul_0_3G30210 and ATTul_0_3G45920 and ATTul_0_4G28750 and AtCg00070 and AtCg00080 and AtCg00220 and AtCg00300 and AtCg00550 and AtCg00560 and AtCg00570 and AtCg00580 and AtCg00690 and AtCg00700) or (ATTul_0_CG10040 and ATTul_0_CG10090 and ATTul_0_CG10180 and ATTul_0_CG10660 and ATTul_0_CG10670 and ATTul_0_1G15560 and ATTul_0_1G42870 and ATTul_0_1G60580 and ATTul_0_1G71310 and ATTul_0_2G14110 and ATTul_0_2G29660 and ATTul_0_3G30210 and ATTul_0_3G45920 and ATTul_0_4G28750 and AtCg00070 and AtCg00080 and AtCg00220 and AtCg00300 and AtCg00550 and AtCg00560 and AtCg00570 and AtCg00580 and AtCg00690 and AtCg00700) or (ATTul_0_CG10040 and ATTul_0_CG10090 and ATTul_0_CG10360 and ATTul_0_CG10500 and ATTul_0_CG10600 and ATTul_0_1G15560 and ATTul_0_1G42870 and ATTul_0_1G60580 and ATTul_0_1G71310 and ATTul_0_2G14110 and ATTul_0_2G29660 and ATTul_0_3G30210 and ATTul_0_3G45920 and ATTul_0_4G28750 and AtCg00070 and AtCg00080 and AtCg00220 and AtCg00300 and AtCg00550 and AtCg00560 and AtCg00570 and AtCg00580 and AtCg00690 and AtCg00700) or (ATTul_0_CG10040 and ATTul_0_CG10090 and ATTul_0_CG10260 and ATTul_0_CG10590 and ATTul_0_CG10600 and ATTul_0_1G15560 and ATTul_0_1G42870 and ATTul_0_1G60580 and ATTul_0_1G71310 and ATTul_0_2G14110 and ATTul_0_2G29660 and ATTul_0_3G30210 and ATTul_0_3G45920 and ATTul_0_4G28750 and AtCg00070 and AtCg00080 and AtCg00220 and AtCg00300 and AtCg00550 and AtCg00560 and AtCg00570 and AtCg00580 and AtCg00690 and AtCg00700) or (ATTul_0_CG10040 and ATTul_0_CG10090 and ATTul_0_CG10180 and ATTul_0_CG10600 and ATTul_0_CG10660 and ATTul_0_1G15560 and ATTul_0_1G42870 and ATTul_0_1G60580 and ATTul_0_1G71310 and ATTul_0_2G14110 and ATTul_0_2G29660 and ATTul_0_3G30210 and ATTul_0_3G45920 and ATTul_0_4G28750 and AtCg00070 and AtCg00080 and AtCg00220 and AtCg00300 and AtCg00550 and AtCg00560 and AtCg00570 and AtCg00580 and AtCg00690 and AtCg00700) or (ATTul_0_CG10040 and ATTul_0_CG10090 and ATTul_0_CG10180 and ATTul_0_CG10590 and ATTul_0_CG10670 and ATTul_0_1G15560 and ATTul_0_1G42870 and ATTul_0_1G60580 and ATTul_0_1G71310 and ATTul_0_2G14110 and ATTul_0_2G29660 and ATTul_0_3G30210 and ATTul_0_3G45920 and ATTul_0_4G28750 and AtCg00070 and AtCg00080 and AtCg00220 and AtCg00300 and AtCg00550 and AtCg00560 and AtCg00570 and AtCg00580 and AtCg00690 and AtCg00700) or (ATTul_0_CG10040 and ATTul_0_CG10090 and ATTul_0_CG10260 and ATTul_0_CG10500 and ATTul_0_CG10670 and ATTul_0_1G15560 and ATTul_0_1G42870 and ATTul_0_1G60580 and ATTul_0_1G71310 and ATTul_0_2G14110 and ATTul_0_2G29660 and ATTul_0_3G30210 and ATTul_0_3G45920 and ATTul_0_4G28750 and AtCg00070 and AtCg00080 and AtCg00220 and AtCg00300 and AtCg00550 and AtCg00560 and AtCg00570 and AtCg00580 and AtCg00690 and AtCg00700) or (ATTul_0_CG10040 and ATTul_0_CG10090 and ATTul_0_CG10100 and ATTul_0_CG10660 and ATTul_0_CG10670 and ATTul_0_1G15560 and ATTul_0_1G42870 and ATTul_0_1G60580 and ATTul_0_1G71310 and ATTul_0_2G14110 and ATTul_0_2G29660 and ATTul_0_3G30210 and ATTul_0_3G45920 and ATTul_0_4G28750 and AtCg00070 and AtCg00080 and AtCg00220 and AtCg00300 and AtCg00550 and AtCg00560 and AtCg00570 and AtCg00580 and AtCg00690 and AtCg00700) or (ATTul_0_CG10040 and ATTul_0_CG10090 and ATTul_0_CG10180 and ATTul_0_CG10590 and ATTul_0_CG10600 and ATTul_0_1G15560 and ATTul_0_1G42870 and ATTul_0_1G60580 and ATTul_0_1G71310 and ATTul_0_2G14110 and ATTul_0_2G29660 and ATTul_0_3G30210 and ATTul_0_3G45920 and ATTul_0_4G28750 and AtCg00070 and AtCg00080 and AtCg00220 and AtCg00300 and AtCg00550 and AtCg00560 and AtCg00570 and AtCg00580 and AtCg00690 and AtCg00700) or (ATTul_0_CG10040 and ATTul_0_CG10090 and ATTul_0_CG10260 and ATTul_0_CG10500 and ATTul_0_CG10600 and ATTul_0_1G15560 and ATTul_0_1G42870 and ATTul_0_1G60580 and ATTul_0_1G71310 and ATTul_0_2G14110 and ATTul_0_2G29660 and ATTul_0_3G30210 and ATTul_0_3G45920 and ATTul_0_4G28750 and AtCg00070 and AtCg00080 and AtCg00220 and AtCg00300 and AtCg00550 and AtCg00560 and AtCg00570 and AtCg00580 and AtCg00690 and AtCg00700) or (ATTul_0_CG10040 and ATTul_0_CG10090 and ATTul_0_CG10100 and ATTul_0_CG10600 and ATTul_0_CG10660 and ATTul_0_1G15560 and ATTul_0_1G42870 and ATTul_0_1G60580 and ATTul_0_1G71310 and ATTul_0_2G14110 and ATTul_0_2G29660 and ATTul_0_3G30210 and ATTul_0_3G45920 and ATTul_0_4G28750 and AtCg00070 and AtCg00080 and AtCg00220 and AtCg00300 and AtCg00550 and AtCg00560 and AtCg00570 and AtCg00580 and AtCg00690 and AtCg00700) or (ATTul_0_CG10040 and ATTul_0_CG10090 and ATTul_0_CG10100 and ATTul_0_CG10590 and ATTul_0_CG10670 and ATTul_0_1G15560 and ATTul_0_1G42870 and ATTul_0_1G60580 and ATTul_0_1G71310 and ATTul_0_2G14110 and ATTul_0_2G29660 and ATTul_0_3G30210 and ATTul_0_3G45920 and ATTul_0_4G28750 and AtCg00070 and AtCg00080 and AtCg00220 and AtCg00300 and AtCg00550 and AtCg00560 and AtCg00570 and AtCg00580 and AtCg00690 and AtCg00700) or (ATTul_0_CG10040 and ATTul_0_CG10090 and ATTul_0_CG10180 and ATTul_0_CG10500 and ATTul_0_CG10670 and ATTul_0_1G15560 and ATTul_0_1G42870 and ATTul_0_1G60580 and ATTul_0_1G71310 and ATTul_0_2G14110 and ATTul_0_2G29660 and ATTul_0_3G30210 and ATTul_0_3G45920 and ATTul_0_4G28750 and AtCg00070 and AtCg00080 and AtCg00220 and AtCg00300 and AtCg00550 and AtCg00560 and AtCg00570 and AtCg00580 and AtCg00690 and AtCg00700) or (ATTul_0_CG10040 and ATTul_0_CG10090 and ATTul_0_CG10100 and ATTul_0_CG10590 and ATTul_0_CG10600 and ATTul_0_1G15560 and ATTul_0_1G42870 and ATTul_0_1G60580 and ATTul_0_1G71310 and ATTul_0_2G14110 and ATTul_0_2G29660 and ATTul_0_3G30210 and ATTul_0_3G45920 and ATTul_0_4G28750 and AtCg00070 and AtCg00080 and AtCg00220 and AtCg00300 and AtCg00550 and AtCg00560 and AtCg00570 and AtCg00580 and AtCg00690 and AtCg00700) or (ATTul_0_CG10040 and ATTul_0_CG10090 and ATTul_0_CG10180 and ATTul_0_CG10500 and ATTul_0_CG10600 and ATTul_0_1G15560 and ATTul_0_1G42870 and ATTul_0_1G60580 and ATTul_0_1G71310 and ATTul_0_2G14110 and ATTul_0_2G29660 and ATTul_0_3G30210 and ATTul_0_3G45920 and ATTul_0_4G28750 and AtCg00070 and AtCg00080 and AtCg00220 and AtCg00300 and AtCg00550 and AtCg00560 and AtCg00570 and AtCg00580 and AtCg00690 and AtCg00700) or (ATTul_0_CG10040 and ATTul_0_CG10090 and ATTul_0_CG10100 and ATTul_0_CG10500 and ATTul_0_CG10670 and ATTul_0_1G15560 and ATTul_0_1G42870 and ATTul_0_1G60580 and ATTul_0_1G71310 and ATTul_0_2G14110 and ATTul_0_2G29660 and ATTul_0_3G30210 and ATTul_0_3G45920 and ATTul_0_4G28750 and AtCg00070 and AtCg00080 and AtCg00220 and AtCg00300 and AtCg00550 and AtCg00560 and AtCg00570 and AtCg00580 and AtCg00690 and AtCg00700) or (ATTul_0_CG10040 and ATTul_0_CG10090 and ATTul_0_CG10100 and ATTul_0_CG10500 and ATTul_0_CG10600 and ATTul_0_1G15560 and ATTul_0_1G42870 and ATTul_0_1G60580 and ATTul_0_1G71310 and ATTul_0_2G14110 and ATTul_0_2G29660 and ATTul_0_3G30210 and ATTul_0_3G45920 and ATTul_0_4G28750 and AtCg00070 and AtCg00080 and AtCg00220 and AtCg00300 and AtCg00550 and AtCg00560 and AtCg00570 and AtCg00580 and AtCg00690 and AtCg00700) or (ATTul_0_CG10090 and ATTul_0_CG10360 and ATTul_0_CG10660 and ATTul_0_CG10670 and ATTul_0_CG10850 and ATTul_0_1G15560 and ATTul_0_1G42870 and ATTul_0_1G60580 and ATTul_0_1G71310 and ATTul_0_2G14110 and ATTul_0_2G29660 and ATTul_0_3G30210 and ATTul_0_3G45920 and ATTul_0_4G15100 and AtCg00070 and AtCg00080 and AtCg00220 and AtCg00300 and AtCg00550 and AtCg00560 and AtCg00570 and AtCg00580 and AtCg00690 and AtCg00700) or (ATTul_0_CG10090 and ATTul_0_CG10360 and ATTul_0_CG10600 and ATTul_0_CG10660 and ATTul_0_CG10850 and ATTul_0_1G15560 and ATTul_0_1G42870 and ATTul_0_1G60580 and ATTul_0_1G71310 and ATTul_0_2G14110 and ATTul_0_2G29660 and ATTul_0_3G30210 and ATTul_0_3G45920 and ATTul_0_4G15100 and AtCg00070 and AtCg00080 and AtCg00220 and AtCg00300 and AtCg00550 and AtCg00560 and AtCg00570 and AtCg00580 and AtCg00690 and AtCg00700) or (ATTul_0_CG10090 and ATTul_0_CG10360 and ATTul_0_CG10590 and ATTul_0_CG10670 and ATTul_0_CG10850 and ATTul_0_1G15560 and ATTul_0_1G42870 and ATTul_0_1G60580 and ATTul_0_1G71310 and ATTul_0_2G14110 and ATTul_0_2G29660 and ATTul_0_3G30210 and ATTul_0_3G45920 and ATTul_0_4G15100 and AtCg00070 and AtCg00080 and AtCg00220 and AtCg00300 and AtCg00550 and AtCg00560 and AtCg00570 and AtCg00580 and AtCg00690 and AtCg00700) or (ATTul_0_CG10090 and ATTul_0_CG10260 and ATTul_0_CG10660 and ATTul_0_CG10670 and ATTul_0_CG10850 and ATTul_0_1G15560 and ATTul_0_1G42870 and ATTul_0_1G60580 and ATTul_0_1G71310 and ATTul_0_2G14110 and ATTul_0_2G29660 and ATTul_0_3G30210 and ATTul_0_3G45920 and ATTul_0_4G15100 and AtCg00070 and AtCg00080 and AtCg00220 and AtCg00300 and AtCg00550 and AtCg00560 and AtCg00570 and AtCg00580 and AtCg00690 and AtCg00700) or (ATTul_0_CG10090 and ATTul_0_CG10360 and ATTul_0_CG10590 and ATTul_0_CG10600 and ATTul_0_CG10850 and ATTul_0_1G15560 and ATTul_0_1G42870 and ATTul_0_1G60580 and ATTul_0_1G71310 and ATTul_0_2G14110 and ATTul_0_2G29660 and ATTul_0_3G30210 and ATTul_0_3G45920 and ATTul_0_4G15100 and AtCg00070 and AtCg00080 and AtCg00220 and AtCg00300 and AtCg00550 and AtCg00560 and AtCg00570 and AtCg00580 and AtCg00690 and AtCg00700) or (ATTul_0_CG10090 and ATTul_0_CG10360 and ATTul_0_CG10500 and ATTul_0_CG10670 and ATTul_0_CG10850 and ATTul_0_1G15560 and ATTul_0_1G42870 and ATTul_0_1G60580 and ATTul_0_1G71310 and ATTul_0_2G14110 and ATTul_0_2G29660 and ATTul_0_3G30210 and ATTul_0_3G45920 and ATTul_0_4G15100 and AtCg00070 and AtCg00080 and AtCg00220 and AtCg00300 and AtCg00550 and AtCg00560 and AtCg00570 and AtCg00580 and AtCg00690 and AtCg00700) or (ATTul_0_CG10090 and ATTul_0_CG10260 and ATTul_0_CG10600 and ATTul_0_CG10660 and ATTul_0_CG10850 and ATTul_0_1G15560 and ATTul_0_1G42870 and ATTul_0_1G60580 and ATTul_0_1G71310 and ATTul_0_2G14110 and ATTul_0_2G29660 and ATTul_0_3G30210 and ATTul_0_3G45920 and ATTul_0_4G15100 and AtCg00070 and AtCg00080 and AtCg00220 and AtCg00300 and AtCg00550 and AtCg00560 and AtCg00570 and AtCg00580 and AtCg00690 and AtCg00700) or (ATTul_0_CG10090 and ATTul_0_CG10260 and ATTul_0_CG10590 and ATTul_0_CG10670 and ATTul_0_CG10850 and ATTul_0_1G15560 and ATTul_0_1G42870 and ATTul_0_1G60580 and ATTul_0_1G71310 and ATTul_0_2G14110 and ATTul_0_2G29660 and ATTul_0_3G30210 and ATTul_0_3G45920 and ATTul_0_4G15100 and AtCg00070 and AtCg00080 and AtCg00220 and AtCg00300 and AtCg00550 and AtCg00560 and AtCg00570 and AtCg00580 and AtCg00690 and AtCg00700) or (ATTul_0_CG10090 and ATTul_0_CG10180 and ATTul_0_CG10660 and ATTul_0_CG10670 and ATTul_0_CG10850 and ATTul_0_1G15560 and ATTul_0_1G42870 and ATTul_0_1G60580 and ATTul_0_1G71310 and ATTul_0_2G14110 and ATTul_0_2G29660 and ATTul_0_3G30210 and ATTul_0_3G45920 and ATTul_0_4G15100 and AtCg00070 and AtCg00080 and AtCg00220 and AtCg00300 and AtCg00550 and AtCg00560 and AtCg00570 and AtCg00580 and AtCg00690 and AtCg00700) or (ATTul_0_CG10090 and ATTul_0_CG10360 and ATTul_0_CG10500 and ATTul_0_CG10600 and ATTul_0_CG10850 and ATTul_0_1G15560 and ATTul_0_1G42870 and ATTul_0_1G60580 and ATTul_0_1G71310 and ATTul_0_2G14110 and ATTul_0_2G29660 and ATTul_0_3G30210 and ATTul_0_3G45920 and ATTul_0_4G15100 and AtCg00070 and AtCg00080 and AtCg00220 and AtCg00300 and AtCg00550 and AtCg00560 and AtCg00570 and AtCg00580 and AtCg00690 and AtCg00700) or (ATTul_0_CG10090 and ATTul_0_CG10260 and ATTul_0_CG10590 and ATTul_0_CG10600 and ATTul_0_CG10850 and ATTul_0_1G15560 and ATTul_0_1G42870 and ATTul_0_1G60580 and ATTul_0_1G71310 and ATTul_0_2G14110 and ATTul_0_2G29660 and ATTul_0_3G30210 and ATTul_0_3G45920 and ATTul_0_4G15100 and AtCg00070 and AtCg00080 and AtCg00220 and AtCg00300 and AtCg00550 and AtCg00560 and AtCg00570 and AtCg00580 and AtCg00690 and AtCg00700) or (ATTul_0_CG10090 and ATTul_0_CG10180 and ATTul_0_CG10600 and ATTul_0_CG10660 and ATTul_0_CG10850 and ATTul_0_1G15560 and ATTul_0_1G42870 and ATTul_0_1G60580 and ATTul_0_1G71310 and ATTul_0_2G14110 and ATTul_0_2G29660 and ATTul_0_3G30210 and ATTul_0_3G45920 and ATTul_0_4G15100 and AtCg00070 and AtCg00080 and AtCg00220 and AtCg00300 and AtCg00550 and AtCg00560 and AtCg00570 and AtCg00580 and AtCg00690 and AtCg00700) or (ATTul_0_CG10090 and ATTul_0_CG10180 and ATTul_0_CG10590 and ATTul_0_CG10670 and ATTul_0_CG10850 and ATTul_0_1G15560 and ATTul_0_1G42870 and ATTul_0_1G60580 and ATTul_0_1G71310 and ATTul_0_2G14110 and ATTul_0_2G29660 and ATTul_0_3G30210 and ATTul_0_3G45920 and ATTul_0_4G15100 and AtCg00070 and AtCg00080 and AtCg00220 and AtCg00300 and AtCg00550 and AtCg00560 and AtCg00570 and AtCg00580 and AtCg00690 and AtCg00700) or (ATTul_0_CG10090 and ATTul_0_CG10260 and ATTul_0_CG10500 and ATTul_0_CG10670 and ATTul_0_CG10850 and ATTul_0_1G15560 and ATTul_0_1G42870 and ATTul_0_1G60580 and ATTul_0_1G71310 and ATTul_0_2G14110 and ATTul_0_2G29660 and ATTul_0_3G30210 and ATTul_0_3G45920 and ATTul_0_4G15100 and AtCg00070 and AtCg00080 and AtCg00220 and AtCg00300 and AtCg00550 and AtCg00560 and AtCg00570 and AtCg00580 and AtCg00690 and AtCg00700) or (ATTul_0_CG10090 and ATTul_0_CG10100 and ATTul_0_CG10660 and ATTul_0_CG10670 and ATTul_0_CG10850 and ATTul_0_1G15560 and ATTul_0_1G42870 and ATTul_0_1G60580 and ATTul_0_1G71310 and ATTul_0_2G14110 and ATTul_0_2G29660 and ATTul_0_3G30210 and ATTul_0_3G45920 and ATTul_0_4G15100 and AtCg00070 and AtCg00080 and AtCg00220 and AtCg00300 and AtCg00550 and AtCg00560 and AtCg00570 and AtCg00580 and AtCg00690 and AtCg00700) or (ATTul_0_CG10090 and ATTul_0_CG10180 and ATTul_0_CG10590 and ATTul_0_CG10600 and ATTul_0_CG10850 and ATTul_0_1G15560 and ATTul_0_1G42870 and ATTul_0_1G60580 and ATTul_0_1G71310 and ATTul_0_2G14110 and ATTul_0_2G29660 and ATTul_0_3G30210 and ATTul_0_3G45920 and ATTul_0_4G15100 and AtCg00070 and AtCg00080 and AtCg00220 and AtCg00300 and AtCg00550 and AtCg00560 and AtCg00570 and AtCg00580 and AtCg00690 and AtCg00700) or (ATTul_0_CG10090 and ATTul_0_CG10260 and ATTul_0_CG10500 and ATTul_0_CG10600 and ATTul_0_CG10850 and ATTul_0_1G15560 and ATTul_0_1G42870 and ATTul_0_1G60580 and ATTul_0_1G71310 and ATTul_0_2G14110 and ATTul_0_2G29660 and ATTul_0_3G30210 and ATTul_0_3G45920 and ATTul_0_4G15100 and AtCg00070 and AtCg00080 and AtCg00220 and AtCg00300 and AtCg00550 and AtCg00560 and AtCg00570 and AtCg00580 and AtCg00690 and AtCg00700) or (ATTul_0_CG10090 and ATTul_0_CG10100 and ATTul_0_CG10600 and ATTul_0_CG10660 and ATTul_0_CG10850 and ATTul_0_1G15560 and ATTul_0_1G42870 and ATTul_0_1G60580 and ATTul_0_1G71310 and ATTul_0_2G14110 and ATTul_0_2G29660 and ATTul_0_3G30210 and ATTul_0_3G45920 and ATTul_0_4G15100 and AtCg00070 and AtCg00080 and AtCg00220 and AtCg00300 and AtCg00550 and AtCg00560 and AtCg00570 and AtCg00580 and AtCg00690 and AtCg00700) or (ATTul_0_CG10090 and ATTul_0_CG10100 and ATTul_0_CG10590 and ATTul_0_CG10670 and ATTul_0_CG10850 and ATTul_0_1G15560 and ATTul_0_1G42870 and ATTul_0_1G60580 and ATTul_0_1G71310 and ATTul_0_2G14110 and ATTul_0_2G29660 and ATTul_0_3G30210 and ATTul_0_3G45920 and ATTul_0_4G15100 and AtCg00070 and AtCg00080 and AtCg00220 and AtCg00300 and AtCg00550 and AtCg00560 and AtCg00570 and AtCg00580 and AtCg00690 and AtCg00700) or (ATTul_0_CG10090 and ATTul_0_CG10180 and ATTul_0_CG10500 and ATTul_0_CG10670 and ATTul_0_CG10850 and ATTul_0_1G15560 and ATTul_0_1G42870 and ATTul_0_1G60580 and ATTul_0_1G71310 and ATTul_0_2G14110 and ATTul_0_2G29660 and ATTul_0_3G30210 and ATTul_0_3G45920 and ATTul_0_4G15100 and AtCg00070 and AtCg00080 and AtCg00220 and AtCg00300 and AtCg00550 and AtCg00560 and AtCg00570 and AtCg00580 and AtCg00690 and AtCg00700) or (ATTul_0_CG10090 and ATTul_0_CG10100 and ATTul_0_CG10590 and ATTul_0_CG10600 and ATTul_0_CG10850 and ATTul_0_1G15560 and ATTul_0_1G42870 and ATTul_0_1G60580 and ATTul_0_1G71310 and ATTul_0_2G14110 and ATTul_0_2G29660 and